Model Exported from COBRA Toolbox (emilpaulitz/PCM): Cyanoamino acid metabolism
Organism: Arabidopsis thaliana
3 reactions and 10 genes.

1. L-cysteine hydrogen-sulfide-lyase (adding HCN), EC 4.4.1.9
   Cysteine + Hydrogen cyanide <=> H+, proton + Hydrosulfide + 3-Cyano-L-alanine  (chloroplast)
   Genes: Potri.002G160800 or Potri.014G086300
   Note: Evidence and GPR from Uniprot or BRENDA

2. L-asparagine hydro-lyase (3-cyanoalanine-forming), EC 3.5.5.4, 4.2.1.65
   H2O, water + 3-Cyano-L-alanine => L-Asparagine  (chloroplast)
   Genes: Potri.004G199600 or Potri.006G207700 or Potri.009G161001 or Potri.016G074200
   Note: Evidence and GPR from Uniprot or BRENDA

3. L-asparagine amidohydrolase, EC 3.5.1.1, 3.5.1.38, 3.5.5.4
   H2O, water + L-Asparagine => Ammonia + Aspartate  (chloroplast)
   Genes: Potri.004G199600 or Potri.006G207700 or Potri.009G161001 or Potri.016G074200 or Potri.002G122900 or Potri.014G080600 or Potri.012G063400 or Potri.014G022900
   Note: Evidence and GPR from Uniprot or BRENDA